# Cardiolipin Biosynthesis CL(i-12:0/a-25:0/i-20:0/a-15:0) (SMP0050991, PW051899)

Organism: Homo sapiens
Category: Disease

## Reactions and transport
1. NADH + Dihydroxyacetone phosphate + Hydrogen Ion => NAD + Glycerol 3-phosphate; catalysed by Glycerol-3-phosphate dehydrogenase [NAD(+)], cytoplasmic (GPD1)
2. Isododecanoyl-CoA + Glycerol 3-phosphate => Coenzyme A + LPA(i-12:0/0:0); catalysed by Glycerol-3-phosphate acyltransferase 1, mitochondrial (GPAM)
3. LPA(i-12:0/0:0) + Anteisopentacosanoyl-CoA => Coenzyme A + PA(i-12:0/a-25:0); catalysed by 1-acyl-sn-glycerol-3-phosphate acyltransferase epsilon (AGPAT5)
4. PA(i-12:0/a-25:0) + Cytidine triphosphate => CDP-DG(i-12:0/a-25:0) + Pyrophosphate; catalysed by Phosphatidate cytidylyltransferase 2 (CDS2); EC 2.7.7.41
5. CDP-DG(i-12:0/a-25:0) + Glycerol 3-phosphate => Cytidine monophosphate + PGP(i-12:0/a-25:0); catalysed by CDP-diacylglycerol--glycerol-3-phosphate 3-phosphatidyltransferase, mitochondrial (PGS1); EC 2.7.8.5
6. Water + PGP(i-12:0/a-25:0) => PG(i-12:0/a-25:0) + Phosphate; catalysed by Phosphatidylglycerophosphatase and protein-tyrosine phosphatase 1 (PTPMT1)
7. PG(i-12:0/a-25:0) + CDP-DG(i-20:0/a-15:0) => Cytidine monophosphate + CL(i-12:0/a-25:0/i-20:0/a-15:0); catalysed by Cardiolipin synthase (CRLS1)

## Linked pathways
Glycolysis via Dihydroxyacetone phosphate

## Proteins
Phosphatidate cytidylyltransferase 2 (CDS2, O95674); Cardiolipin synthase (CRLS1, Q9UJA2); CDP-diacylglycerol--glycerol-3-phosphate 3-phosphatidyltransferase, mitochondrial (PGS1, Q32NB8); Glycerol-3-phosphate acyltransferase 1, mitochondrial (GPAM, Q9HCL2); Glycerol-3-phosphate dehydrogenase [NAD(+)], cytoplasmic (GPD1, P21695); Phosphatidylglycerophosphatase and protein-tyrosine phosphatase 1 (PTPMT1, Q8WUK0); 1-acyl-sn-glycerol-3-phosphate acyltransferase epsilon (AGPAT5, Q9NUQ2)

## Metabolites
Anteisopentacosanoyl-CoA; CDP-DG(i-12:0/a-25:0); CDP-DG(i-20:0/a-15:0); CL(i-12:0/a-25:0/i-20:0/a-15:0); Coenzyme A; Cytidine monophosphate; Cytidine triphosphate; Dihydroxyacetone phosphate; Glycerol 3-phosphate; Hydrogen Ion; Isododecanoyl-CoA; LPA(i-12:0/0:0); NAD; NADH; PA(i-12:0/a-25:0); PG(i-12:0/a-25:0); PGP(i-12:0/a-25:0); Phosphate; Pyrophosphate; Water

## Summary
Cardiolipin (CL) is an important component of the inner mitochondrial membrane where it constitutes about 20% of the total lipid composition. It is essential for the optimal function of numerous enzymes that are involved in mitochondrial energy metabolism. (Wikipedia) Cardiolipin biosynthesis occurs mainly in the mitochondria, but there also exists an alternative synthesis route for CDP-diacylglycerol that takes place in the endoplasmic reticulum. This second route may supplement this pathway. All membrane-localized enzymes are coloured dark green in the image. First, dihydroxyacetone phosphate (or glycerone phosphate) from glycolysis is used by the cytosolic enzyme glycerol-3-phosphate dehydrogenase [NAD(+)] to synthesize sn-glycerol 3-phosphate. Second, the mitochondrial outer membrane enzyme glycerol-3-phosphate acyltransferase esterifies an acyl-group to the sn-1 position of sn-glycerol 3-phosphate to form 1-acyl-sn-glycerol 3-phosphate (lysophosphatidic acid or LPA). Third, the enzyme 1-acyl-sn-glycerol-3-phosphate acyltransferase converts LPA into phosphatidic acid (PA or 1,2-diacyl-sn-glycerol 3-phosphate) by esterifying an acyl-group to the sn-2 position of the glycerol backbone. PA is then transferred to the inner mitochondrial membrane to continue cardiolipin synthesis. Fourth, magnesium-dependent phosphatidate cytidylyltransferase catalyzes the conversion of PA into CDP-diacylglycerol. Fifth, CDP-diacylglycerol--glycerol-3-phosphate 3-phosphatidyltransferase synthesizes phosphatidylglycerophosphate (PGP). Sixth, phosphatidylglycerophosphatase and protein-tyrosine phosphatase dephosphorylates PGP to form phosphatidylglycerol (PG). Last, cardiolipin synthase catalyzes the synthesis of cardiolipin by transferring a phosphatidyl group from a second CDP-diacylglycerol to PG. It requires a divalent metal cation cofactor. Newly synthesized cardiolipins undergo remodeling, a process carried out by the enzyme tafazzin. A mutated tafazzin gene disrupts this post-synthetic remodeling and causes Barth syndrome (BTHS), an X-linked human disease (PMID: 16973164). BTHS patients seem to lack acyl specificity and consequently, many potential cardiolipin species can exist (PMID: 16226238).

## References
PMID 16678169, PMID 21173190, PMID 22409430, PMID 18238778, PMID 16460752, PMID 24549054, PMID 7772607, PMID 14702039, PMID 17974005